target_model_Cluster24_nrps (kaist-sbml/gem): genome-scale metabolic model of an organism or community that the file does not name
File target_model_Cluster24_nrps.xml in the GitHub repository kaist-sbml/gem.

The model has 2040 reactions, 2031 metabolites and 1702 genes. Metabolites by compartment: cytoplasm 1625, extracellular 406.

Subsystems (reactions, genes):
- Cell Envelope Biosynthesis: 232, 86
- Exchange: 205, 0
- Cofactor and Prosthetic Group Biosynthesis: 194, 187
- Glycerophospholipid Metabolism: 188, 19
- Transport, Membrane: 161, 328
- Nucleotide Salvage Pathway: 99, 45
- Alternate Carbon Metabolism: 84, 149
- Membrane Lipid Metabolism: 45, 61
- Inorganic Ion Transport and Metabolism: 44, 131
- Arginine and Proline Metabolism: 35, 70
- Pyrimidine metabolism: 34, 30
- Valine, Leucine, and Isoleucine Metabolism: 31, 72
- Metabolism of xenobiotics by cytochrome P450: 29, 16
- Tyrosine, Tryptophan, and Phenylalanine Metabolism: 28, 38
- Glycolysis/Gluconeogenesis: 21, 40
- Purine and Pyrimidine Biosynthesis: 21, 24
- Threonine and Lysine Metabolism: 18, 58
- tRNA Charging: 18, 25
- Purine metabolism: 18, 24
- Methionine Metabolism: 17, 22
- Oxidative Phosphorylation: 16, 80
- Arginine and proline metabolism: 16, 24
- Pentose Phosphate Pathway: 15, 22
- Unassigned: 14, 44
- Histidine Metabolism: 13, 16
- Galactose metabolism: 13, 7
- Amino sugar and nucleotide sugar metabolism: 13, 20
- Cysteine Metabolism: 11, 20
- Tyrosine metabolism: 11, 6
- Tryptophan metabolism: 11, 14
- Citric Acid Cycle: 10, 25
- Murein Biosynthesis: 10, 9
- Murein Recycling: 10, 6
- Valine, leucine and isoleucine degradation: 10, 14
- Steroid hormone biosynthesis: 9, 2
- Chlorocyclohexane and chlorobenzene degradation: 9, 3
- Reactions with no subsystem: 9, 31
- Anaplerotic Reactions: 8, 10
- Folate Metabolism: 8, 36
- Glycine and Serine Metabolism: 8, 13
- Fructose and mannose metabolism: 8, 10
- Starch and sucrose metabolism: 8, 19
- Cysteine and methionine metabolism: 8, 12
- Chloroalkane and chloroalkene degradation: 8, 3
- Alanine and Aspartate Metabolism: 7, 25
- Inositol Phosphate Metabolism: 7, 8
- Pyruvate Metabolism: 7, 16
- Glycine, serine and threonine metabolism: 7, 6
- alpha-Linolenic acid metabolism: 7, 19
- Glycolysis / Gluconeogenesis: 7, 5
- Propanoate Metabolism: 6, 31
- Glycerophospholipid metabolism: 6, 16
- Ascorbate and aldarate metabolism: 6, 5
- Glycerolipid metabolism: 6, 11
- Drug metabolism - other enzymes: 6, 5
- Glutamate Metabolism: 5, 6
- Teichoic Acid Biosynthesis: 5, 0
- Sphingolipid metabolism: 5, 9
- Biosynthesis of unsaturated fatty acids: 5, 3
- Pentose and glucuronate interconversions: 5, 4
- Glutathione metabolism: 5, 25
- Streptomycin biosynthesis: 5, 6
- Fatty acid biosynthesis: 5, 15
- Porphyrin and chlorophyll metabolism: 5, 10
- Ether lipid metabolism: 5, 17
- Benzoate Metabolism: 4, 5
- Histidine metabolism: 4, 4
- Propanoate metabolism: 4, 4
- Lysine degradation: 4, 4
- Drug metabolism - cytochrome P450: 4, 15
- beta-Alanine metabolism: 4, 11
- Flavonoid biosynthesis: 4, 1
- Phenylalanine metabolism: 4, 10
- Biotin metabolism: 4, 11
- Thiamine metabolism: 4, 16
- Glycosaminoglycan degradation: 4, 3
- Butanoate Metabolism: 3, 9
- Nitrogen Metabolism: 3, 22
- Tropane, piperidine and pyridine alkaloid biosynthesis: 3, 4
- Geraniol degradation: 3, 8
- Inositol phosphate metabolism: 3, 6
- Limonene and pinene degradation: 3, 8
- Penicillin and cephalosporin biosynthesis: 3, 7
- Pyruvate metabolism: 3, 3
- Steroid degradation: 3, 2
- Carotenoid biosynthesis: 3, 2
- Glyoxylate and dicarboxylate metabolism: 3, 4
- Fluorobenzoate degradation: 3, 2
- Nicotinate and nicotinamide metabolism: 3, 42
- Alanine, aspartate and glutamate metabolism: 3, 3
- Glyoxylate Metabolism: 2, 5
- D-Arginine and D-ornithine metabolism: 2, 1
- Fatty acid degradation: 2, 2
- Fatty acid elongation: 2, 8
- Naphthalene degradation: 2, 1
- Phosphonate and phosphinate metabolism: 2, 1
- Caffeine metabolism: 2, 4
- Benzoate degradation: 2, 2
- Aminobenzoate degradation: 2, 4
- Zeatin biosynthesis: 2, 4
- Methane metabolism: 2, 3
- Selenocompound metabolism: 2, 2
- Glycosphingolipid biosynthesis - globo series: 2, 5
- Sulfur metabolism: 2, 3
- Glycosphingolipid biosynthesis - ganglio series: 2, 2
- Peptidoglycan biosynthesis: 2, 2
- Linoleic acid metabolism: 2, 12
- Primary bile acid biosynthesis: 2, 2
- Biosynthesis of siderophore group nonribosomal peptides: 1, 3
- Arachidonic acid metabolism: 1, 11
- One carbon pool by folate: 1, 1
- Retinol metabolism: 1, 1
- Various types of N-glycan biosynthesis: 1, 1
- Styrene degradation: 1, 1
- Pentose phosphate pathway: 1, 1
- Other types of O-glycan biosynthesis: 1, 1
- Caprolactam degradation: 1, 1
- Aminoacyl-tRNA biosynthesis: 1, 3
- Toluene degradation: 1, 1
- Sesquiterpenoid and triterpenoid biosynthesis: 1, 1
- Phenylalanine, tyrosine and tryptophan biosynthesis: 1, 1
- Terpenoid backbone biosynthesis: 1, 2
- Nitrotoluene degradation: 1, 3
- Riboflavin metabolism: 1, 1
- Ethylbenzene degradation: 1, 1
- Isoquinoline alkaloid biosynthesis: 1, 1

Biomass reaction S. coelicolor biomass objective function - with 75.7 GAM estimate: 0.13981 L-Leucine + 0.008349 Biotin + 0.022527 Putrescine + 0.005085 S-Adenosyl-L-methionine + 0.013699 Spermidine + 0.001238 cardiolipin (isotetrahexadecanoyl, iso-C16:0) + 0.18599 L-Aspartate + 0.004581 5,6,7,8-Tetrahydrofolate + 2.4e-05 Co2+ + 0.019494 1,5-Diaminopentane + 0.002236 Siroheme + 0.000307 nickel + 0.000169 phosphatidylinositol (diisopentadecanoyl, iso-C15:0) + 0.000863 1,2-diisohexadecanoyl-sn-glycerol 3-phosphate + 0.000451 cardiolipin (isotetraheptadecanoyl, iso-C17:0) + 0.00097 cardiolipin (ante-isotetraheptadecanoyl, ante-iso-C17:0) + 0.001616 phosphatidylethanolamine (diisoheptadecanoyl, iso-C17:0) + 0.042326 dCTP + 0.00258 Menaquinol 9 + 0.1418 L-Glutamine + 0.00481 Thiamine diphosphate + 9.8e-05 cardiolipin (tetratetradecanoyl, n-C14:0) + 0.004431 5-Methyltetrahydrofolate + 0.154187 Glycogen + 0.002184 phosphatidylethanolamine (diisopentadecanoyl, iso-C15:0) + 0.000125 phosphatidylinositol (diisoheptadecanoyl, iso-C17:0) + 0.00061 cardiolipin (isotetrapentadecanoyl, iso-C15:0) + 0.001026 phosphatidylethanolamine (dihexadec-9enoyl, n-C16:1) + 0.000735 1,2-diante-isopentadecanoyl-sn-glycerol 3-phosphate + 0.000324 Zinc + 0.000676 1,2-diante-isoheptadecanoyl-sn-glycerol 3-phosphate + 0.005397 Riboflavin + 0.37332 L-Proline + 5.9e-05 phosphatidylinositol (diisotetradecanoyl, iso-C14:0) + 0.004309 10-Formyltetrahydrofolate + 0.17554 UTP + 0.000349 phosphatidylethanolamine (ditetradecanoyl, n-C14:0) + 0.001286 Adenosylcobalamin + 7e-06 Molybdate + 0.000213 cardiolipin (isotetratetradecanoyl, iso-C14:0) + 0.030136 two disacharide linked murein units, tetrapeptide corsslinked tetrapeptide (A2pm->D-ala) (middle of chain) + 0.003536 glycerol teichoic acid (n=25), unlinked, unsubstituted + 0.002744 Nicotinamide adenine dinucleotide phosphate + 0.001682 Triacylglycerol (triisoheptadecanoyl, iso-C17:0) + 0.001282 bis-molybdopterin guanine dinucleotide + 0.03275 L-Tryptophan + 0.001055 cardiolipin (ante-isotetrapentadecanoyl, ante-iso-C15:0) + 0.003066 Nicotinamide adenine dinucleotide + 0.0002 1,2-dihexadec-9-enoyl-sn-glycerol 3-phosphate + 0.07991 L-Histidine + 0.001116 cardiolipin (tetrahexadecanoyl, n-C16:0) + 0.000269 phosphatidylinositol (diante-isoheptadecanoyl, ante-iso-C17:0) + 0.000293 phosphatidylinositol (diante-isopentadecanoyl, ante-iso-C15:0) + 0.000778 1,2-dihexadecanoyl-sn-glycerol 3-phosphate + 0.005849 [4Fe-4S] iron-sulfur cluster + 0.003997 phosphatidylethanolamine (dihexadecanoyl, n-C16:0) + 0.0708 L-Lysine + 0.010787 lipoate (protein bound) + 0.22152 L-Valine + 0.00446 5,10-Methylenetetrahydrofolate + 0.003778 phosphatidylethanolamine (diante-isopentadecanoyl, ante-iso-C15:0) + 0.000149 1,2-diisotetradecanoyl-sn-glycerol 3-phosphate + 0.001068 Triacylglycerol (trihexadec-9-enoyl, n-C16:1) + 0.002427 Heme O + 0.000218 phosphatidylethanolamine (dipentadecanoyl, n-C15:0) + 0.004952 Chloride + 0.18569 potassium + 0.002198 Undecaprenyl diphosphate + 6.8e-05 1,2-ditetradecanoyl-sn-glycerol 3-phosphate + 0.087643 Trehalose + 0.12059 L-Methionine + 75.8105 ATP + 0.000364 Triacylglycerol (tritetradecanoyl, n-C14:0) + 0.004614 Triacylglycerol (triisohexadecanoyl, iso-C16:0) + 0.009842 Spermine + 0.25085 L-Glutamate + 0.083227 UDP-N-acetyl-D-glucosamine + 0.004185 mycothiol (reduced) + 0.13521 L-Phenylalanine + 0.000764 phosphatidylethanolamine (diisotetradecanoyl, iso-C14:0) + 0.016297 dATP + 0.02984 two linked disacharide tetrapeptide murein units (uncrosslinked, middle of chain) + 0.000674 Cu2+ + 0.000314 1,2-diisoheptadecanoyl-sn-glycerol 3-phosphate + 0.60978 L-Alanine + 6.1e-05 cardiolipin (tetrapentadecanoyl, n-C15:0) + 0.003472 phosphatidylethanolamine (diante-isoheptadecanoyl, ante-iso-C17:0) + 0.012379 Ammonium + 0.003933 Triacylglycerol (triante-isopentadecanoyl, ante-iso-C15:0) + 0.10195 L-Arginine + 0.007428 Fe3+ + 0.24831 L-Isoleucine + 0.000425 1,2-diisopentadecanoyl-sn-glycerol 3-phosphate + 0.004433 phosphatidylethanolamine (diisohexadecanoyl, iso-C16:0) + 0.00274 Nicotinamide adenine dinucleotide phosphate - reduced + 0.000227 Triacylglycerol (tripentadecanoyl, n-C15:0) + 0.016297 dGTP + 0.003306 Protoheme + 0.003062 Nicotinamide adenine dinucleotide - reduced + 0.003536 glycerol teichoic acid (n=25), unlinked, glucose substituted + 0.008253 magnesium + 8e-05 phosphatidylinositol (dihexadec-9enoyl, n-C16:1) + 0.166453 UDPgalactose + 0.00266 Coenzyme A + 0.06539 L-Tyrosine + 0.002387 Heme A + 0.000796 Triacylglycerol (triisotetradecanoyl, iso-C14:0) + 0.21339 L-Serine + 0.004952 Calcium + 0.011698 [2Fe-2S] iron-sulfur cluster + 0.000287 cardiolipin (tetrahexadec-9-enoyl, n-C16:1) + 0.26691 L-Threonine + 0.008287 Pyridoxal 5'-phosphate + 0.00235 molybdopterin guanine dinucleotide + 0.042326 dTTP + 0.000658 Mn2+ + 0.18343 L-Asparagine + 0.10035 GTP + 0.004126 Sulfate + 0.13226 CTP + 0.55317 Glycine + 0.002273 Triacylglycerol (triisopentadecanoyl, iso-C15:0) + 4.2e-05 1,2-dipentadecanoyl-sn-glycerol 3-phosphate + 1.7e-05 phosphatidylinositol (dipentadecanoyl, n-C15:0) + 0.000344 phosphatidylinositol (diisohexadecanoyl, iso-C16:0) + 71.6244 H2O + 0.002592 Flavin adenine dinucleotide oxidized + 0.006388 Fe2+ + 0.003536 glycerol teichoic acid (n=25), unlinked, D-ala substituted + 0.00031 phosphatidylinositol (dihexadecanoyl, n-C16:0) + 2.7e-05 phosphatidylinositol (ditetradecanoyl, n-C14:0) + 0.00416 Triacylglycerol (trihexadecanoyl, n-C16:0) + 0.08069 L-Cysteine + 0.003614 Triacylglycerol (triante-isoheptadecanoyl, ante-iso-C17:0) => 75.7 ADP + 0.635847 Diphosphate + 75.7 Phosphate + 0.24968 UDP + 76.5855 H+